A KEGG organism pathway
Organism: Serratia rubidaea (Prokaryotes > Bacteria > Enterobacteria > Serratia) (part 2 of 10)
Projected from a reference pathway through KEGG orthologs, so not all of it need apply to this organism.

Reaction sequence 5
(8) 1-(5-Phospho-D-ribosyl)-5-amino-4-imidazolecarboxylate <=> 1-(5'-Phosphoribosyl)-5-amino-4-(N-succinocarboxamide)-imidazole. ATP + 1-(5-Phospho-D-ribosyl)-5-amino-4-imidazolecarboxylate + L-Aspartate <=> ADP + Orthophosphate + 1-(5'-Phosphoribosyl)-5-amino-4-(N-succinocarboxamide)-imidazole (R04591, EC 6.3.2.6). Catalysed by phosphoribosylaminoimidazole-succinocarboxamide synthase: AXX16_1786.
(9) 1-(5'-Phosphoribosyl)-5-amino-4-(N-succinocarboxamide)-imidazole <=> 1-(5'-Phosphoribosyl)-5-amino-4-imidazolecarboxamide. 1-(5'-Phosphoribosyl)-5-amino-4-(N-succinocarboxamide)-imidazole <=> Fumarate + 1-(5'-Phosphoribosyl)-5-amino-4-imidazolecarboxamide (R04559, EC 4.3.2.2). Catalysed by adenylosuccinate lyase: AXX16_3261.
(10) 1-(5'-Phosphoribosyl)-5-amino-4-imidazolecarboxamide <=> 1-(5'-Phosphoribosyl)-5-formamido-4-imidazolecarboxamide. 10-Formyltetrahydrofolate + 1-(5'-Phosphoribosyl)-5-amino-4-imidazolecarboxamide <=> Tetrahydrofolate + 1-(5'-Phosphoribosyl)-5-formamido-4-imidazolecarboxamide (R04560, EC 2.1.2.3). Catalysed by phosphoribosylaminoimidazolecarboxamide formyltransferase / IMP cyclohydrolase: AXX16_0248.
(11) 1-(5'-Phosphoribosyl)-5-formamido-4-imidazolecarboxamide <=> IMP. IMP + H2O <=> 1-(5'-Phosphoribosyl)-5-formamido-4-imidazolecarboxamide (R01127, EC 3.5.4.10). Catalysed by phosphoribosylaminoimidazolecarboxamide formyltransferase / IMP cyclohydrolase: AXX16_0248.

Reaction sequence 6
(1) Pyruvate <=> (S)-2-Acetolactate. (S)-2-Acetolactate + CO2 <=> 2 Pyruvate (R00226, EC 2.2.1.6). Catalysed by acetolactate synthase I/II/III large subunit: AXX16_0710, AXX16_1408, AXX16_1854, AXX16_1991, AXX16_4400, AXX16_4414; acetolactate synthase I/III small subunit: AXX16_4399, AXX16_4415; acetolactate synthase II small subunit: AXX16_0711.
(2) (S)-2-Acetolactate <=> 3-Hydroxy-3-methyl-2-oxobutanoic acid (R05071, EC 1.1.1.86). Catalysed by ketol-acid reductoisomerase: AXX16_0718.
(3) 3-Hydroxy-3-methyl-2-oxobutanoic acid => (R)-2,3-Dihydroxy-3-methylbutanoate. (R)-2,3-Dihydroxy-3-methylbutanoate + NADP+ <=> 3-Hydroxy-3-methyl-2-oxobutanoic acid + NADPH + H+ (R04440, EC 1.1.1.86). Catalysed by ketol-acid reductoisomerase: AXX16_0718.
- Alternative to steps 2-3: (S)-2-Acetolactate => (R)-2,3-Dihydroxy-3-methylbutanoate. (R)-2,3-Dihydroxy-3-methylbutanoate + NADP+ <=> (S)-2-Acetolactate + NADPH + H+ (R04439, EC 1.1.1.86). Catalysed by ketol-acid reductoisomerase: AXX16_0718.
(4) (R)-2,3-Dihydroxy-3-methylbutanoate <=> 3-Methyl-2-oxobutanoic acid. (R)-2,3-Dihydroxy-3-methylbutanoate <=> 3-Methyl-2-oxobutanoic acid + H2O (R04441, EC 4.2.1.9). Catalysed by dihydroxy-acid dehydratase: AXX16_0713.
(5) 3-Methyl-2-oxobutanoic acid <=> L-Valine. L-Valine + 2-Oxoglutarate <=> 3-Methyl-2-oxobutanoic acid + L-Glutamate (R01214, EC 2.6.1.42). Catalysed by branched-chain amino acid aminotransferase: AXX16_0712.
(6) New starting compound: 2-Oxobutanoate <=> (S)-2-Aceto-2-hydroxybutanoate. Pyruvate + 2-Oxobutanoate <=> (S)-2-Aceto-2-hydroxybutanoate + CO2 (R08648, EC 2.2.1.6). Catalysed by acetolactate synthase I/II/III large subunit: AXX16_0710, AXX16_1408, AXX16_1854, AXX16_1991, AXX16_4400, AXX16_4414; acetolactate synthase I/III small subunit: AXX16_4399, AXX16_4415; acetolactate synthase II small subunit: AXX16_0711.
(7) (S)-2-Aceto-2-hydroxybutanoate <=> (R)-3-Hydroxy-3-methyl-2-oxopentanoate (R05069, EC 1.1.1.86). Catalysed by ketol-acid reductoisomerase: AXX16_0718.
(8) (R)-3-Hydroxy-3-methyl-2-oxopentanoate => (R)-2,3-Dihydroxy-3-methylpentanoate. (R)-2,3-Dihydroxy-3-methylpentanoate + NADP+ <=> (R)-3-Hydroxy-3-methyl-2-oxopentanoate + NADPH + H+ (R05068, EC 1.1.1.86). Catalysed by ketol-acid reductoisomerase: AXX16_0718.
(9) (R)-2,3-Dihydroxy-3-methylpentanoate <=> (S)-3-Methyl-2-oxopentanoic acid. (R)-2,3-Dihydroxy-3-methylpentanoate <=> (S)-3-Methyl-2-oxopentanoic acid + H2O (R05070, EC 4.2.1.9). Catalysed by dihydroxy-acid dehydratase: AXX16_0713.
(10) (S)-3-Methyl-2-oxopentanoic acid <=> L-Isoleucine. L-Isoleucine + 2-Oxoglutarate <=> (S)-3-Methyl-2-oxopentanoic acid + L-Glutamate (R02199, EC 2.6.1.42). Catalysed by branched-chain amino acid aminotransferase: AXX16_0712.

Reaction sequence 7 (genes listed for only part of it)
(1) L-Methionine <=> S-Adenosyl-L-methionine. Orthophosphate + Diphosphate + S-Adenosyl-L-methionine <=> ATP + L-Methionine + H2O (R00177, EC 2.5.1.6). Catalysed by S-adenosylmethionine synthetase: AXX16_1390.
(2) S-Adenosyl-L-methionine <=> S-Adenosylmethioninamine. S-Adenosyl-L-methionine + H+ <=> S-Adenosylmethioninamine + CO2 (R00178, EC 4.1.1.50). Catalysed by S-adenosylmethionine decarboxylase: AXX16_1358.
(3) S-Adenosylmethioninamine <=> 5'-Methylthioadenosine. S-Adenosylmethioninamine + Putrescine <=> 5'-Methylthioadenosine + Spermidine (R01920, EC 2.5.1.16). Catalysed by spermidine synthase: AXX16_1359.
(4) 5'-Methylthioadenosine <=> 5-Methylthio-D-ribose. 5'-Methylthioadenosine + H2O <=> Adenine + 5-Methylthio-D-ribose (R01401, EC 3.2.2.9). Catalysed by adenosylhomocysteine nucleosidase: AXX16_4363.
(5) 5-Methylthio-D-ribose <=> S-Methyl-5-thio-D-ribose 1-phosphate. ATP + 5-Methylthio-D-ribose <=> ADP + S-Methyl-5-thio-D-ribose 1-phosphate (R04143, EC 2.7.1.100). Catalysed by 5-methylthioribose kinase: AXX16_4205.
- Alternative to steps 4-5: 5'-Methylthioadenosine <=> S-Methyl-5-thio-D-ribose 1-phosphate. 5'-Methylthioadenosine + Orthophosphate <=> Adenine + S-Methyl-5-thio-D-ribose 1-phosphate (R01402, EC 2.4.2.28). Catalysed by purine-nucleoside/S-methyl-5'-thioadenosine phosphorylase / adenosine deaminase: AXX16_4255.
(6) S-Methyl-5-thio-D-ribose 1-phosphate <=> S-Methyl-5-thio-D-ribulose 1-phosphate (R04420, EC 5.3.1.23). Catalysed by methylthioribose-1-phosphate isomerase: AXX16_4206.
(7) S-Methyl-5-thio-D-ribulose 1-phosphate <=> 2,3-Diketo-5-methylthiopentyl-1-phosphate. S-Methyl-5-thio-D-ribulose 1-phosphate <=> 2,3-Diketo-5-methylthiopentyl-1-phosphate + H2O (R07392, EC 4.2.1.109). Catalysed by methylthioribulose-1-phosphate dehydratase: AXX16_4209.
(8) 2,3-Diketo-5-methylthiopentyl-1-phosphate <=> 2-Hydroxy-3-keto-5-methylthiopentenyl-1-phosphate. Reaction R07393. No gene is listed for this step.
(9) 2-Hydroxy-3-keto-5-methylthiopentenyl-1-phosphate <=> 1,2-Dihydroxy-5-(methylthio)pent-1-en-3-one. Reaction R07394. No gene is listed for this step.
- Alternative to steps 8-9: 2,3-Diketo-5-methylthiopentyl-1-phosphate <=> 1,2-Dihydroxy-5-(methylthio)pent-1-en-3-one. 2,3-Diketo-5-methylthiopentyl-1-phosphate + H2O <=> 1,2-Dihydroxy-5-(methylthio)pent-1-en-3-one + Orthophosphate (R07395, EC 3.1.3.77). Catalysed by enolase-phosphatase E1: AXX16_4208.
(10) 1,2-Dihydroxy-5-(methylthio)pent-1-en-3-one <=> 4-Methylthio-2-oxobutanoic acid. 1,2-Dihydroxy-5-(methylthio)pent-1-en-3-one + Oxygen <=> 4-Methylthio-2-oxobutanoic acid + Formate (R07364, EC 1.13.11.54). Catalysed by 1,2-dihydroxy-3-keto-5-methylthiopentene dioxygenase: AXX16_4207.
(11) 4-Methylthio-2-oxobutanoic acid <=> L-Methionine. 4-Methylthio-2-oxobutanoic acid + L-Glutamate <=> L-Methionine + 2-Oxoglutarate (R07396, EC 2.6.1.57). Catalysed by aromatic-amino-acid transaminase: AXX16_0960.

Reaction sequence 8
(1) L-Glutamate <=> L-Glutamyl-tRNA(Glu). tRNA(Glu) + L-Glutamate + ATP <=> L-Glutamyl-tRNA(Glu) + Diphosphate + AMP (R05578, EC 6.1.1.17). Catalysed by glutamyl-tRNA synthetase: AXX16_1871.
(2) L-Glutamyl-tRNA(Glu) <=> (S)-4-Amino-5-oxopentanoate. L-Glutamyl-tRNA(Glu) + NADPH + H+ <=> (S)-4-Amino-5-oxopentanoate + tRNA(Glu) + NADP+ (R04109, EC 1.2.1.70). Catalysed by glutamyl-tRNA reductase: AXX16_2560.
(3) (S)-4-Amino-5-oxopentanoate <=> 5-Aminolevulinate. 5-Aminolevulinate <=> (S)-4-Amino-5-oxopentanoate (R02272, EC 5.4.3.8). Catalysed by glutamate-1-semialdehyde 2,1-aminomutase: AXX16_4368.
(4) 5-Aminolevulinate <=> Porphobilinogen. 2 5-Aminolevulinate <=> Porphobilinogen + 2 H2O (R00036, EC 4.2.1.24). Catalysed by porphobilinogen synthase: AXX16_0295, AXX16_3359.
(5) Porphobilinogen <=> Hydroxymethylbilane. 4 Porphobilinogen + H2O <=> Hydroxymethylbilane + 4 Ammonia (R00084, EC 2.5.1.61). Catalysed by hydroxymethylbilane synthase: AXX16_0378.
(6) Hydroxymethylbilane <=> Uroporphyrinogen III. Hydroxymethylbilane <=> Uroporphyrinogen III + H2O (R03165, EC 4.2.1.75). Catalysed by uroporphyrinogen-III synthase: AXX16_0379.
(7) Uroporphyrinogen III <=> Coproporphyrinogen III. Uroporphyrinogen III <=> Coproporphyrinogen III + 4 CO2 (R03197, EC 4.1.1.37). Catalysed by uroporphyrinogen decarboxylase: AXX16_0253.
(8) Coproporphyrinogen III <=> Protoporphyrinogen IX. Coproporphyrinogen III + Oxygen <=> Protoporphyrinogen IX + 2 CO2 + 2 H2O (R03220, EC 1.3.3.3). Catalysed by coproporphyrinogen III oxidase: AXX16_1824. Alternatively: Coproporphyrinogen III + 2 S-Adenosyl-L-methionine <=> Protoporphyrinogen IX + 2 CO2 + 2 L-Methionine + 2 5'-Deoxyadenosine (R06895, EC 1.3.98.3). Catalysed by oxygen-independent coproporphyrinogen III oxidase: AXX16_0588.
(9) Protoporphyrinogen IX <=> Protoporphyrin. Protoporphyrinogen IX + 3 Quinone <=> Protoporphyrin + 3 Hydroquinone (R09489, EC 1.3.5.3). Catalysed by menaquinone-dependent protoporphyrinogen oxidase: AXX16_0285.
(10) Protoporphyrin <=> Heme. Protoporphyrin + Fe2+ <=> Heme + 2 H+ (R00310, EC 4.98.1.1). Catalysed by protoporphyrin/coproporphyrin ferrochelatase: AXX16_4035.

Reaction sequence 9
(1) 5-Phospho-alpha-D-ribose 1-diphosphate <=> 1-(5-Phospho-D-ribosyl)-ATP. 1-(5-Phospho-D-ribosyl)-ATP + Diphosphate <=> ATP + 5-Phospho-alpha-D-ribose 1-diphosphate (R01071, EC 2.4.2.17). Catalysed by ATP phosphoribosyltransferase: AXX16_3574.
(2) 1-(5-Phospho-D-ribosyl)-ATP <=> Phosphoribosyl-AMP. 1-(5-Phospho-D-ribosyl)-ATP + H2O <=> Phosphoribosyl-AMP + Diphosphate (R04035, EC 3.6.1.31). Catalysed by phosphoribosyl-AMP cyclohydrolase / phosphoribosyl-ATP pyrophosphohydrolase: AXX16_3581.
(3) Phosphoribosyl-AMP <=> 5-(5-Phospho-D-ribosylaminoformimino)-1-(5-phosphoribosyl)-imidazole-4-carboxamide. Phosphoribosyl-AMP + H2O <=> 5-(5-Phospho-D-ribosylaminoformimino)-1-(5-phosphoribosyl)-imidazole-4-carboxamide (R04037, EC 3.5.4.19). Catalysed by phosphoribosyl-AMP cyclohydrolase / phosphoribosyl-ATP pyrophosphohydrolase: AXX16_3581.
(4) 5-(5-Phospho-D-ribosylaminoformimino)-1-(5-phosphoribosyl)-imidazole-4-carboxamide <=> N-(5'-Phospho-D-1'-ribulosylformimino)-5-amino-1-(5''-phospho-D-ribosyl)-4-imidazolecarboxamide (R04640, EC 5.3.1.16). Catalysed by phosphoribosylformimino-5-aminoimidazole carboxamide ribotide isomerase: AXX16_3579.
(5) N-(5'-Phospho-D-1'-ribulosylformimino)-5-amino-1-(5''-phospho-D-ribosyl)-4-imidazolecarboxamide <=> D-erythro-1-(Imidazol-4-yl)glycerol 3-phosphate. N-(5'-Phospho-D-1'-ribulosylformimino)-5-amino-1-(5''-phospho-D-ribosyl)-4-imidazolecarboxamide + L-Glutamine <=> D-erythro-1-(Imidazol-4-yl)glycerol 3-phosphate + 1-(5'-Phosphoribosyl)-5-amino-4-imidazolecarboxamide + L-Glutamate (R04558, EC 4.3.2.10). Catalysed by imidazole glycerol-phosphate synthase subunit HisF: AXX16_3580; imidazole glycerol-phosphate synthase subunit HisH: AXX16_3578.
(6) D-erythro-1-(Imidazol-4-yl)glycerol 3-phosphate <=> 3-(Imidazol-4-yl)-2-oxopropyl phosphate. D-erythro-1-(Imidazol-4-yl)glycerol 3-phosphate <=> 3-(Imidazol-4-yl)-2-oxopropyl phosphate + H2O (R03457, EC 4.2.1.19). Catalysed by imidazoleglycerol-phosphate dehydratase / histidinol-phosphatase: AXX16_3577.
(7) 3-(Imidazol-4-yl)-2-oxopropyl phosphate <=> L-Histidinol phosphate. L-Histidinol phosphate + 2-Oxoglutarate <=> 3-(Imidazol-4-yl)-2-oxopropyl phosphate + L-Glutamate (R03243, EC 2.6.1.9). Catalysed by histidinol-phosphate aminotransferase: AXX16_2951, AXX16_3576.
(8) L-Histidinol phosphate <=> L-Histidinol. L-Histidinol phosphate + H2O <=> L-Histidinol + Orthophosphate (R03013, EC 3.1.3.15). Catalysed by imidazoleglycerol-phosphate dehydratase / histidinol-phosphatase: AXX16_3577.
(9) L-Histidinol <=> L-Histidinal. L-Histidinol + NAD+ <=> L-Histidinal + NADH + H+ (R03012, EC 1.1.1.23). Catalysed by histidinol dehydrogenase: AXX16_3575.
(10) L-Histidinal <=> L-Histidine. L-Histidinal + H2O + NAD+ <=> L-Histidine + NADH + H+ (R01163, EC 1.1.1.23). Catalysed by histidinol dehydrogenase: AXX16_3575.

Reaction sequence 10
(1) alpha-D-Glucose <=> alpha-D-Glucose 6-phosphate. ATP + alpha-D-Glucose <=> ADP + alpha-D-Glucose 6-phosphate (R01786, EC 2.7.1.2). Catalysed by glucokinase: AXX16_1880.
(2) alpha-D-Glucose 6-phosphate <=> D-Fructose 6-phosphate (R13199, EC 5.3.1.9). Catalysed by glucose-6-phosphate isomerase: AXX16_0929.
(3) D-Fructose 6-phosphate <=> D-Fructose 1,6-bisphosphate. ATP + D-Fructose 6-phosphate <=> ADP + D-Fructose 1,6-bisphosphate (R00756, EC 2.7.1.11). Catalysed by 6-phosphofructokinase 1: AXX16_0659.
(4) D-Fructose 1,6-bisphosphate <=> Glycerone phosphate + D-Glyceraldehyde 3-phosphate (R01068, EC 4.1.2.13). Catalysed by fructose-bisphosphate aldolase, class II: AXX16_1419; fructose-bisphosphate aldolase, class I: AXX16_1744.
(5) Glycerone phosphate <=> D-Glyceraldehyde 3-phosphate. D-Glyceraldehyde 3-phosphate <=> Glycerone phosphate (R01015, EC 5.3.1.1). Catalysed by triosephosphate isomerase (TIM): AXX16_0661.
(6) D-Glyceraldehyde 3-phosphate <=> 3-Phospho-D-glyceroyl phosphate. D-Glyceraldehyde 3-phosphate + Orthophosphate + NAD+ <=> 3-Phospho-D-glyceroyl phosphate + NADH + H+ (R01061, EC 1.2.1.12). Catalysed by glyceraldehyde 3-phosphate dehydrogenase (phosphorylating): AXX16_2652, AXX16_2822.
(7) 3-Phospho-D-glyceroyl phosphate <=> 3-Phospho-D-glycerate. ATP + 3-Phospho-D-glycerate <=> ADP + 3-Phospho-D-glyceroyl phosphate (R01512, EC 2.7.2.3). Catalysed by phosphoglycerate kinase: AXX16_1417.
(8) 3-Phospho-D-glycerate <=> 2-Phospho-D-glycerate. 2-Phospho-D-glycerate <=> 3-Phospho-D-glycerate (R01518, EC 5.4.2.11, 5.4.2.12). Catalysed by 2,3-bisphosphoglycerate-dependent phosphoglycerate mutase: AXX16_3876; 2,3-bisphosphoglycerate-independent phosphoglycerate mutase: AXX16_0647; 2,3-bisphosphoglycerate-dependent phosphoglycerate mutase: AXX16_0431, AXX16_4485.
(9) 2-Phospho-D-glycerate <=> Phosphoenolpyruvate. 2-Phospho-D-glycerate <=> Phosphoenolpyruvate + H2O (R00658, EC 4.2.1.11). Catalysed by enolase 1/2/3: AXX16_4346.
(10) Phosphoenolpyruvate <=> Pyruvate. ATP + Pyruvate <=> ADP + Phosphoenolpyruvate (R00200, EC 2.7.1.40). Catalysed by pyruvate kinase: AXX16_2613, AXX16_3092.

Reaction sequence 11
(1) L-Aspartate <=> 4-Phospho-L-aspartate. ATP + L-Aspartate <=> ADP + 4-Phospho-L-aspartate (R00480, EC 2.7.2.4). Catalysed by aspartate kinase: AXX16_0927; bifunctional aspartokinase / homoserine dehydrogenase 1: AXX16_4480; bifunctional aspartokinase / homoserine dehydrogenase 2: AXX16_0680.
(2) 4-Phospho-L-aspartate <=> L-Aspartate 4-semialdehyde. L-Aspartate 4-semialdehyde + Orthophosphate + NADP+ <=> 4-Phospho-L-aspartate + NADPH + H+ (R02291, EC 1.2.1.11). Catalysed by aspartate-semialdehyde dehydrogenase: AXX16_0769.
(3) L-Aspartate 4-semialdehyde <=> (2S,4S)-4-Hydroxy-2,3,4,5-tetrahydrodipicolinate. L-Aspartate 4-semialdehyde + Pyruvate <=> (2S,4S)-4-Hydroxy-2,3,4,5-tetrahydrodipicolinate + H2O (R10147, EC 4.3.3.7). Catalysed by 4-hydroxy-tetrahydrodipicolinate synthase: AXX16_1784, AXX16_3054, AXX16_3817.
(4) (2S,4S)-4-Hydroxy-2,3,4,5-tetrahydrodipicolinate <=> 2,3,4,5-Tetrahydrodipicolinate. 2,3,4,5-Tetrahydrodipicolinate + NAD+ + H2O <=> (2S,4S)-4-Hydroxy-2,3,4,5-tetrahydrodipicolinate + NADH + H+ (R04198, EC 1.17.1.8). Catalysed by 4-hydroxy-tetrahydrodipicolinate reductase: AXX16_4457. Alternatively: 2,3,4,5-Tetrahydrodipicolinate + NADP+ + H2O <=> (2S,4S)-4-Hydroxy-2,3,4,5-tetrahydrodipicolinate + NADPH + H+ (R04199, EC 1.17.1.8). Catalysed by 4-hydroxy-tetrahydrodipicolinate reductase: AXX16_4457.
(5) 2,3,4,5-Tetrahydrodipicolinate <=> N-Succinyl-2-L-amino-6-oxoheptanedioate. Succinyl-CoA + 2,3,4,5-Tetrahydrodipicolinate + H2O <=> CoA + N-Succinyl-2-L-amino-6-oxoheptanedioate (R04365, EC 2.3.1.117). Catalysed by 2,3,4,5-tetrahydropyridine-2,6-dicarboxylate N-succinyltransferase: AXX16_1543.
(6) N-Succinyl-2-L-amino-6-oxoheptanedioate <=> N-Succinyl-LL-2,6-diaminoheptanedioate. N-Succinyl-LL-2,6-diaminoheptanedioate + 2-Oxoglutarate <=> N-Succinyl-2-L-amino-6-oxoheptanedioate + L-Glutamate (R04475, EC 2.6.1.17). Catalysed by acetylornithine/N-succinyldiaminopimelate aminotransferase: AXX16_0832.
(7) N-Succinyl-LL-2,6-diaminoheptanedioate <=> LL-2,6-Diaminoheptanedioate. N-Succinyl-LL-2,6-diaminoheptanedioate + H2O <=> Succinate + LL-2,6-Diaminoheptanedioate (R02734, EC 3.5.1.18). Catalysed by succinyl-diaminopimelate desuccinylase: AXX16_1791.
(8) LL-2,6-Diaminoheptanedioate <=> meso-2,6-Diaminoheptanedioate (R02735, EC 5.1.1.7). Catalysed by diaminopimelate epimerase: AXX16_0374.
(9) meso-2,6-Diaminoheptanedioate <=> L-Lysine. meso-2,6-Diaminoheptanedioate <=> L-Lysine + CO2 (R00451, EC 4.1.1.20). Catalysed by diaminopimelate decarboxylase: AXX16_1496.

Reaction sequence 12 (genes listed for only part of it)
(1) L-Aspartate <=> 4-Phospho-L-aspartate. Reaction R00480 (AXX16_0927, AXX16_4480, AXX16_0680), as in step 1 of reaction sequence 11.
(2) 4-Phospho-L-aspartate <=> L-Aspartate 4-semialdehyde. Reaction R02291 (AXX16_0769), as in step 2 of reaction sequence 11.
(3) L-Aspartate 4-semialdehyde <=> L-Homoserine. L-Homoserine + NAD+ <=> L-Aspartate 4-semialdehyde + NADH + H+ (R01773, EC 1.1.1.3). Catalysed by bifunctional aspartokinase / homoserine dehydrogenase 1: AXX16_4480; bifunctional aspartokinase / homoserine dehydrogenase 2: AXX16_0680. Alternatively: L-Homoserine + NADP+ <=> L-Aspartate 4-semialdehyde + NADPH + H+ (R01775, EC 1.1.1.3). Catalysed by bifunctional aspartokinase / homoserine dehydrogenase 1: AXX16_4480; bifunctional aspartokinase / homoserine dehydrogenase 2: AXX16_0680.
(4) L-Homoserine <=> O-Succinyl-L-homoserine. Succinyl-CoA + L-Homoserine <=> CoA + O-Succinyl-L-homoserine (R01777, EC 2.3.1.46). Catalysed by homoserine O-succinyltransferase/O-acetyltransferase: AXX16_0914.
(5) O-Succinyl-L-homoserine <=> L-Cystathionine. O-Succinyl-L-homoserine + L-Cysteine <=> L-Cystathionine + Succinate (R03260, EC 2.5.1.48). Catalysed by cystathionine gamma-synthase: AXX16_0679.
(6) From the product of step 3: L-Homoserine <=> O-Phospho-L-homoserine. ATP + L-Homoserine <=> ADP + O-Phospho-L-homoserine (R01771, EC 2.7.1.39). Catalysed by homoserine kinase: AXX16_4479.
(7) O-Phospho-L-homoserine <=> L-Cystathionine. Reaction R13363. No gene is listed for this step.
(8) L-Cystathionine <=> L-Homocysteine. L-Cystathionine + H2O <=> L-Homocysteine + Ammonia + Pyruvate (R01286, EC 4.4.1.13). Catalysed by cysteine-S-conjugate beta-lyase: AXX16_1167; cysteine-S-conjugate beta-lyase: AXX16_2583, AXX16_2750.
(9) L-Homocysteine <=> L-Methionine. 5-Methyltetrahydrofolate + L-Homocysteine <=> Tetrahydrofolate + L-Methionine (R00946, EC 2.1.1.13). Catalysed by 5-methyltetrahydrofolate--homocysteine methyltransferase: AXX16_0923. Alternatively: 5-Methyltetrahydropteroyltri-L-glutamate + L-Homocysteine <=> Tetrahydropteroyltri-L-glutamate + L-Methionine (R04405, EC 2.1.1.14). Catalysed by 5-methyltetrahydropteroyltriglutamate--homocysteine methyltransferase: AXX16_0308, AXX16_3694.

Reaction sequence 13
(1) GTP <=> 2,5-Diamino-6-(5-phospho-D-ribosylamino)pyrimidin-4(3H)-one. GTP + 4 H2O <=> Formate + 2,5-Diamino-6-(5-phospho-D-ribosylamino)pyrimidin-4(3H)-one + 2 Orthophosphate (R00425, EC 3.5.4.25). Catalysed by GTP cyclohydrolase II: AXX16_2722.
(2) 2,5-Diamino-6-(5-phospho-D-ribosylamino)pyrimidin-4(3H)-one <=> 5-Amino-6-(5'-phosphoribosylamino)uracil. 2,5-Diamino-6-(5-phospho-D-ribosylamino)pyrimidin-4(3H)-one + H2O <=> 5-Amino-6-(5'-phosphoribosylamino)uracil + Ammonia (R03459, EC 3.5.4.26). Catalysed by diaminohydroxyphosphoribosylaminopyrimidine deaminase / 5-amino-6-(5-phosphoribosylamino)uracil reductase: AXX16_4114.
(3) 5-Amino-6-(5'-phosphoribosylamino)uracil <=> 5-Amino-6-(5'-phospho-D-ribitylamino)uracil. 5-Amino-6-(5'-phospho-D-ribitylamino)uracil + NADP+ <=> 5-Amino-6-(5'-phosphoribosylamino)uracil + NADPH + H+ (R03458, EC 1.1.1.193). Catalysed by diaminohydroxyphosphoribosylaminopyrimidine deaminase / 5-amino-6-(5-phosphoribosylamino)uracil reductase: AXX16_4114.
(4) 5-Amino-6-(5'-phospho-D-ribitylamino)uracil <=> 5-Amino-6-(1-D-ribitylamino)uracil. 5-Amino-6-(5'-phospho-D-ribitylamino)uracil + H2O <=> 5-Amino-6-(1-D-ribitylamino)uracil + Orthophosphate (R07280, EC 3.1.3.104). Catalysed by FMN hydrolase / 5-amino-6-(5-phospho-D-ribitylamino)uracil phosphatase: AXX16_0371.
(5) New starting compound: D-Ribulose 5-phosphate <=> L-3,4-Dihydroxybutan-2-one 4-phosphate. D-Ribulose 5-phosphate <=> L-3,4-Dihydroxybutan-2-one 4-phosphate + Formate (R07281, EC 4.1.99.12). Catalysed by 3,4-dihydroxy 2-butanone 4-phosphate synthase: AXX16_1135.
(6) 5-Amino-6-(1-D-ribitylamino)uracil + L-3,4-Dihydroxybutan-2-one 4-phosphate <=> 6,7-Dimethyl-8-(D-ribityl)lumazine. 5-Amino-6-(1-D-ribitylamino)uracil + L-3,4-Dihydroxybutan-2-one 4-phosphate <=> 6,7-Dimethyl-8-(D-ribityl)lumazine + 2 H2O + Orthophosphate (R04457, EC 2.5.1.78). Catalysed by 6,7-dimethyl-8-ribityllumazine synthase: AXX16_4113.
(7) 6,7-Dimethyl-8-(D-ribityl)lumazine <=> Riboflavin. 2 6,7-Dimethyl-8-(D-ribityl)lumazine <=> Riboflavin + 5-Amino-6-(1-D-ribitylamino)uracil (R00066, EC 2.5.1.9). Catalysed by riboflavin synthase: AXX16_3087.
(8) Riboflavin <=> FMN. ATP + Riboflavin <=> ADP + FMN (R00549, EC 2.7.1.26). Catalysed by riboflavin kinase / FMN adenylyltransferase: AXX16_4465.
(9) FMN <=> FAD. ATP + FMN <=> Diphosphate + FAD (R00161, EC 2.7.7.2). Catalysed by riboflavin kinase / FMN adenylyltransferase: AXX16_4465.

Reaction sequence 14
(1) Chorismate <=> Isochorismate (R01717, EC 5.4.4.2). Catalysed by isochorismate synthase: AXX16_1864; menaquinone-specific isochorismate synthase: AXX16_1997.
(2) Isochorismate <=> 2-Succinyl-5-enolpyruvyl-6-hydroxy-3-cyclohexene-1-carboxylate. Isochorismate + 2-Oxoglutarate <=> 2-Succinyl-5-enolpyruvyl-6-hydroxy-3-cyclohexene-1-carboxylate + CO2 (R08165, EC 2.2.1.9). Catalysed by 2-succinyl-5-enolpyruvyl-6-hydroxy-3-cyclohexene-1-carboxylate synthase: AXX16_1998.
(3) 2-Succinyl-5-enolpyruvyl-6-hydroxy-3-cyclohexene-1-carboxylate <=> (1R,6R)-6-Hydroxy-2-succinylcyclohexa-2,4-diene-1-carboxylate. 2-Succinyl-5-enolpyruvyl-6-hydroxy-3-cyclohexene-1-carboxylate <=> (1R,6R)-6-Hydroxy-2-succinylcyclohexa-2,4-diene-1-carboxylate + Pyruvate (R08166, EC 4.2.99.20). Catalysed by 2-succinyl-6-hydroxy-2,4-cyclohexadiene-1-carboxylate synthase: AXX16_1999.
(4) (1R,6R)-6-Hydroxy-2-succinylcyclohexa-2,4-diene-1-carboxylate <=> 2-Succinylbenzoate. 2-Succinylbenzoate + H2O <=> (1R,6R)-6-Hydroxy-2-succinylcyclohexa-2,4-diene-1-carboxylate (R04031, EC 4.2.1.113). Catalysed by o-succinylbenzoate synthase: AXX16_2001.
(5) 2-Succinylbenzoate <=> 2-Succinylbenzoyl-CoA. ATP + 2-Succinylbenzoate + CoA <=> AMP + Diphosphate + 2-Succinylbenzoyl-CoA (R04030, EC 6.2.1.26). Catalysed by o-succinylbenzoate---CoA ligase: AXX16_2002.
(6) 2-Succinylbenzoyl-CoA <=> 1,4-Dihydroxy-2-naphthoyl-CoA. 2-Succinylbenzoyl-CoA <=> 1,4-Dihydroxy-2-naphthoyl-CoA + H2O (R07263, EC 4.1.3.36). Catalysed by naphthoate synthase: AXX16_2000.
(7) 1,4-Dihydroxy-2-naphthoyl-CoA <=> 1,4-Dihydroxy-2-naphthoate. 1,4-Dihydroxy-2-naphthoyl-CoA + H2O <=> 1,4-Dihydroxy-2-naphthoate + CoA (R07262, EC 3.1.2.28). Catalysed by 1,4-dihydroxy-2-naphthoyl-CoA hydrolase: AXX16_3101.
(8) 1,4-Dihydroxy-2-naphthoate + all-trans-Polyprenyl diphosphate <=> Demethylmenaquinol. all-trans-Polyprenyl diphosphate + 1,4-Dihydroxy-2-naphthoate <=> Demethylmenaquinol + Diphosphate + CO2 (R10757, EC 2.5.1.74). Catalysed by 1,4-dihydroxy-2-naphthoate polyprenyltransferase: AXX16_0671.
(9) Demethylmenaquinol <=> Menaquinol. Demethylmenaquinol + S-Adenosyl-L-methionine <=> Menaquinol + S-Adenosyl-L-homocysteine (R09736, EC 2.1.1.163). Catalysed by demethylmenaquinone methyltransferase / 2-methoxy-6-polyprenyl-1,4-benzoquinol methylase: AXX16_0302.

Reaction sequence 15
(1) Chorismate <=> 4-Hydroxybenzoate. 4-Hydroxybenzoate + Pyruvate <=> Chorismate (R01302, EC 4.1.3.40). Catalysed by chorismate lyase: AXX16_0942.
(2) 4-Hydroxybenzoate + all-trans-Polyprenyl diphosphate <=> 4-Hydroxy-3-polyprenylbenzoate. all-trans-Polyprenyl diphosphate + 4-Hydroxybenzoate <=> 4-Hydroxy-3-polyprenylbenzoate + Diphosphate (R05000, EC 2.5.1.39). Catalysed by 4-hydroxybenzoate polyprenyltransferase: AXX16_0943.
(3) 4-Hydroxy-3-polyprenylbenzoate <=> 2-Polyprenylphenol. 2-Polyprenylphenol + CO2 <=> 4-Hydroxy-3-polyprenylbenzoate (R04985, EC 4.1.1.98). Catalysed by 4-hydroxy-3-polyprenylbenzoate decarboxylase: AXX16_0292; flavin prenyltransferase: AXX16_1949.
(4) 2-Polyprenylphenol <=> 2-Polyprenyl-6-hydroxyphenol. 2-Polyprenylphenol + NADPH + H+ + Oxygen <=> 2-Polyprenyl-6-hydroxyphenol + NADP+ + H2O (R08768, EC 1.14.13.240). Catalysed by 2-polyprenylphenol 6-hydroxylase: AXX16_1431.
(5) 2-Polyprenyl-6-hydroxyphenol <=> 2-Polyprenyl-6-methoxyphenol. 2-Polyprenyl-6-hydroxyphenol + S-Adenosyl-L-methionine <=> 2-Polyprenyl-6-methoxyphenol + S-Adenosyl-L-homocysteine (R08769, EC 2.1.1.222). Catalysed by 2-polyprenyl-6-hydroxyphenyl methylase / 3-demethylubiquinone-9 3-methyltransferase: AXX16_2011.
(6) 2-Polyprenyl-6-methoxyphenol <=> 2-Methoxy-6-all-trans-polyprenyl-1,4-benzoquinol. 2-Polyprenyl-6-methoxyphenol + Oxygen <=> 2-Methoxy-6-all-trans-polyprenyl-1,4-benzoquinol + H2O (R12658, EC 1.14.13.-). Catalysed by 2-octaprenyl-6-methoxyphenol hydroxylase: AXX16_1430.
(7) 2-Methoxy-6-all-trans-polyprenyl-1,4-benzoquinol <=> 5-Methoxy-2-methyl-3-(all-trans-polyprenyl)benzene-1,4-diol. S-Adenosyl-L-methionine + 2-Methoxy-6-all-trans-polyprenyl-1,4-benzoquinol <=> S-Adenosyl-L-homocysteine + 5-Methoxy-2-methyl-3-(all-trans-polyprenyl)benzene-1,4-diol (R09737, EC 2.1.1.201). Catalysed by demethylmenaquinone methyltransferase / 2-methoxy-6-polyprenyl-1,4-benzoquinol methylase: AXX16_0302.
(8) 5-Methoxy-2-methyl-3-(all-trans-polyprenyl)benzene-1,4-diol <=> 3-Demethylubiquinol. 5-Methoxy-2-methyl-3-(all-trans-polyprenyl)benzene-1,4-diol + Reduced acceptor + Oxygen <=> 3-Demethylubiquinol + Acceptor + H2O (R12067, EC 1.14.99.60). Catalysed by 3-demethoxyubiquinol 3-hydroxylase: AXX16_3963.
(9) 3-Demethylubiquinol <=> Ubiquinol. S-Adenosyl-L-methionine + 3-Demethylubiquinol <=> S-Adenosyl-L-homocysteine + Ubiquinol (R12657, EC 2.1.1.64). Catalysed by 2-polyprenyl-6-hydroxyphenyl methylase / 3-demethylubiquinone-9 3-methyltransferase: AXX16_2011.

Reaction sequence 16
(1) D-Glyceraldehyde 3-phosphate + Pyruvate <=> 1-Deoxy-D-xylulose 5-phosphate. Pyruvate + D-Glyceraldehyde 3-phosphate <=> 1-Deoxy-D-xylulose 5-phosphate + CO2 (R05636, EC 2.2.1.7). Catalysed by 1-deoxy-D-xylulose-5-phosphate synthase: AXX16_4109.
(2) 1-Deoxy-D-xylulose 5-phosphate <=> 2-C-Methyl-D-erythritol 4-phosphate. 2-C-Methyl-D-erythritol 4-phosphate + NADP+ <=> 1-Deoxy-D-xylulose 5-phosphate + NADPH + H+ (R05688, EC 1.1.1.267). Catalysed by 1-deoxy-D-xylulose-5-phosphate reductoisomerase: AXX16_1550.
(3) 2-C-Methyl-D-erythritol 4-phosphate <=> 4-(Cytidine 5'-diphospho)-2-C-methyl-D-erythritol. 2-C-Methyl-D-erythritol 4-phosphate + CTP <=> 4-(Cytidine 5'-diphospho)-2-C-methyl-D-erythritol + Diphosphate (R05633, EC 2.7.7.60). Catalysed by 2-C-methyl-D-erythritol 4-phosphate cytidylyltransferase: AXX16_4316.
(4) 4-(Cytidine 5'-diphospho)-2-C-methyl-D-erythritol <=> 2-Phospho-4-(cytidine 5'-diphospho)-2-C-methyl-D-erythritol. 4-(Cytidine 5'-diphospho)-2-C-methyl-D-erythritol + ATP <=> 2-Phospho-4-(cytidine 5'-diphospho)-2-C-methyl-D-erythritol + ADP (R05634, EC 2.7.1.148). Catalysed by 4-diphosphocytidyl-2-C-methyl-D-erythritol kinase: AXX16_2557.
(5) 2-Phospho-4-(cytidine 5'-diphospho)-2-C-methyl-D-erythritol <=> 2-C-Methyl-D-erythritol 2,4-cyclodiphosphate. 2-Phospho-4-(cytidine 5'-diphospho)-2-C-methyl-D-erythritol <=> 2-C-Methyl-D-erythritol 2,4-cyclodiphosphate + CMP (R05637, EC 4.6.1.12). Catalysed by 2-C-methyl-D-erythritol 2,4-cyclodiphosphate synthase: AXX16_4315.

This pathway is Metabolic pathways - Serratia rubidaea.
KEGG pathway srz01100
